Chlorocyclohexane and chlorobenzene degradation in Melissococcus plutonius (strain ATCC 35311 / CIP 104052 / LMG 20360 / NCIMB 702443)
Subsystem of Path2Models BMID000000141082, a genome-scale metabolic model of Melissococcus plutonius (strain ATCC 35311 / CIP 104052 / LMG 20360 / NCIMB 702443). It holds 1 reaction and 1 gene.
The model assigns no subsystems; reactions are grouped by the KEGG pathway of their KEGG reaction, so a group may be only a fragment of its pathway. Arrows are two-way because the pipeline did not curate directions.

1. Chloroacetic acid halidohydrolase (MNXR9912_i), EC 3.8.1.10, 3.8.1.2, 3.8.1.3, 3.8.1.9
   H(+) + glycolate + Cl(-) <=> chloroacetate + H2O  (intracellular)
   Genes: MPTP_1651
   KEGG R05287